Model Exported from COBRA Toolbox (emilpaulitz/PCM): MetaCyc:adenosine ribonucleotides de novo biosynthesis
Organism: an organism or community that the file does not name
5 reactions and 4 genes.

1. IMP_L-Aspartate ligase (IMPAL_h), EC 6.3.4.4
   Aspartate + Inosine 5-Monophosphate + Guanosine triphosphate + 2.22742 prot_G00809 → Orthophosphate + 2 H+, proton + adenylo-succinate + Guanosine diphosphate  (chloroplast)
   Genes: ATTul_0_3G52420

2. N6-(1,2-dicarboxyethyl)AMP AMP-lyase (fumarate-forming) (R01083_EXP_1), EC 4.3.2.2
   adenylo-succinate + 1.829 prot_G00215 → Adenosine 5-monophosphate + Fumarate  (chloroplast)
   Genes: ATTul_0_1G41480

3. ATP:AMP phosphotransferase (R00127), EC 2.7.4.3
   Adenosine 5-monophosphate + Adenosine 5-triphosphate + 0.0174127 prot_G01503 → 2 Adenosine 5-diphosphate  (chloroplast)
   Genes: ATTul_0_5G35390

4. ATP:AMP phosphotransferase (reversible) (R00127_REV), EC 2.7.4.3
   2 Adenosine 5-diphosphate + 0.0174127 prot_G01503 → Adenosine 5-monophosphate + Adenosine 5-triphosphate  (chloroplast)
   Genes: ATTul_0_5G35390

5. N6-(1,2-dicarboxyethyl)AMP AMP-lyase (fumarate-forming) (R01083_EXP_2), EC 4.3.2.2
   adenylo-succinate + 1.85307 prot_G01001 → Adenosine 5-monophosphate + Fumarate  (chloroplast)
   Genes: ATTul_0_4G26320